# 2-Acyl-sn-glycero-3-phosphoglycerol (N-C14:1) metabolism (SMP0677556)

Organism: Acinetobacter baylyi (strain ATCC 33305 / BD413 / ADP1)
Category: Metabolite Pathway / Metabolic
Propagated by homology from SMP0653534

## Summary
The metabolism of 1-Acyl-sn-glycero-3-phosphoethanolamine compounds represents a tightly coordinated sequence of biosynthetic and degradative processes that connect lipid metabolism with central carbon pathways such as glycolysis. The pathway typically begins with the formation of glycerol 3-phosphate, generated through the NADPH-dependent reduction of dihydroxyacetone phosphate (DHAP) by glycerol-3-phosphate dehydrogenase, linking the lipid pathway to glycolytic intermediates. This glycerol 3-phosphate then serves as a foundational scaffold for phospholipid biosynthesis. In the first acylation step, glycerol-3-phosphate acyltransferase transfers an acyl group from a corresponding acyl-CoA (such as lauroyl-, myristoyl-, or palmitoyl-CoA) to the sn-1 position, producing a lysophosphatidic acid (LysoPA) species. A second acyl chain, typically unsaturated, is added at the sn-2 position by 1-acylglycerol-3-phosphate O-acyltransferase, forming a fully acylated phosphatidic acid (PA). This PA is then activated by CDP-diglyceride synthetase using cytidine triphosphate (CTP) to yield CDP-diacylglycerol (CDP-DG), a key intermediate in the biosynthesis of phospholipids. Through the action of phosphatidylserine synthase, L-serine is incorporated to form phosphatidylserine (PS), which is subsequently decarboxylated by phosphatidylserine decarboxylase to produce phosphatidylethanolamine (PE). This PE can then undergo N-acylation of its ethanolamine headgroup, catalyzed by phospholipase A1, which transfers an additional acyl group (often saturated) from an acyl-CoA to form 1-Acyl-sn-glycero-3-phosphoethanolamine (N-acyl-PE). At this point, the N-acyl-PE molecule may function as a membrane-associated signaling or structural lipid. However, it can also be routed back into central metabolism. Glycerophosphoryl diester phosphodiesterase hydrolyzes the compound to yield 1-acyl-sn-glycerol 3-phosphate, ethanolamine, and a proton. The liberated ethanolamine is further catabolized by ethanolamine ammonia-lyase, which converts it into acetaldehyde and ammonia. Acetaldehyde is then oxidized by acetaldehyde dehydrogenase in the presence of NAD⁺ and Coenzyme A to form acetyl-CoA, a core metabolic intermediate that feeds directly into the TCA cycle or glycolysis via the acetyl-CoA.